Pentose and glucuronate interconversions in Prevotella shahii JCM 12083
Subsystem of AGORA 1.03 Prevotella shahii JCM 12083, a genome-scale metabolic model of Prevotella shahii JCM 12083. It holds 7 reactions and 10 genes.

reaction | equation | compartment | EC | gene rule | PMID
A5PISO: arabinose-5-phosphate isomerase | D-ribulose 5-phosphate(2-) ⇌ D-Arabinose 5-phosphate | cytosol | 5.3.1.13 | g.242275.CDS.3015 | -
ARAI: L-arabinose isomerase | L-arabinose ⇌ L-Ribulose | cytosol | 5.3.1.4, 5.3.1.5 | g.242275.CDS.3149 or g.242275.CDS.2279 | -
DRIBI: D ribose aldose ketose isomerase | D-ribose ⇌ D-ribulose | cytosol | - | g.242275.CDS.826 | -
RB5PE: L-ribulose-5-phosphate 3-epimerase | L-Ribulose 5-phosphate ⇌ L-Xylulose 5-phosphate | cytosol | - | g.242275.CDS.343 | -
RBP4E: L-ribulose-phosphate 4-epimerase | L-Ribulose 5-phosphate ⇌ D-xylulose 5-phosphate(2-) | cytosol | 5.1.3.4 | g.242275.CDS.3497 or g.242275.CDS.3091 or g.242275.CDS.2304 | -
UDPGDr: UDPglucoseNAD+ oxidoreductase | Water + 2 Nicotinamide adenine dinucleotide + UDPglucose ⇌ 3 proton + 2 Nicotinamide adenine dinucleotide - reduced + UDP-D-glucuronate | cytosol | - | g.242275.CDS.3459 | -
XYLI1: xylose isomerase | aldehydo-D-xylose ⇌ D-xylulose | cytosol | 5.3.1.5 | g.242275.CDS.1637 | -